A KEGG organism pathway
Organism: Eggerthella guodeyinii (Prokaryotes > Bacteria > Actinomycetota > Eggerthella) (part 2 of 2)
Genes are placed on KEGG's reference pathway by orthology. The organism may not use every step.

## Further reactions
Indoleglycerol phosphate <=> L-Tryptophan. L-Serine + Indoleglycerol phosphate <=> L-Tryptophan + D-Glyceraldehyde 3-phosphate + H2O (R02722, EC 4.2.1.20). Catalysed by tryptophan synthase beta chain: GS424_006365.
L-Aspartate <=> beta-Alanine. L-Aspartate <=> beta-Alanine + CO2 (R00489, EC 4.1.1.15). Catalysed by glutamate decarboxylase: GS424_000815.
Prephenate <=> Phenylpyruvate. Prephenate <=> Phenylpyruvate + H2O + CO2 (R01373, EC 4.2.1.51). Catalysed by prephenate dehydratase: pheA (GS424_006735).
Phenylpyruvate <=> L-Phenylalanine. L-Phenylalanine + 2-Oxoglutarate <=> Phenylpyruvate + L-Glutamate (R00694, EC 2.6.1.1, 2.6.1.9). Catalysed by histidinol-phosphate aminotransferase: hisC; aspartate aminotransferase: GS424_001015.
Fe-coproporphyrin III <=> Heme. Fe-coproporphyrin III + 2 S-Adenosyl-L-methionine <=> Heme + 2 CO2 + 2 5'-Deoxyadenosine + 2 L-Methionine (R12002, EC 1.3.98.6). Catalysed by AdoMet-dependent heme synthase: nirJ2 (GS424_011800).
L-Arogenate <=> L-Phenylalanine. L-Arogenate <=> L-Phenylalanine + H2O + CO2 (R00691, EC 4.2.1.51). Catalysed by prephenate dehydratase: pheA.
Presqualene diphosphate <=> 4,4'-Diapophytoene. Presqualene diphosphate <=> 4,4'-Diapophytoene + Diphosphate (R09793, EC 2.5.1.96). Catalysed by 4,4'-diapophytoene synthase: GS424_012835.
L-Glutamate + L-Cysteine => gamma-L-Glutamyl-L-cysteine. ATP + L-Glutamate + L-Cysteine <=> ADP + Orthophosphate + gamma-L-Glutamyl-L-cysteine (R00894, EC 6.3.2.2). Catalysed by glutamate---cysteine ligase: GS424_013335.
trans,trans-Farnesyl diphosphate <=> di-trans,poly-cis-Undecaprenyl diphosphate. trans,trans-Farnesyl diphosphate + 8 Isopentenyl diphosphate <=> di-trans,poly-cis-Undecaprenyl diphosphate + 8 Diphosphate (R06447, EC 2.5.1.31). Catalysed by undecaprenyl diphosphate synthase: GS424_014220.
Acyl-carrier protein + Malonyl-CoA <=> Malonyl-[acyl-carrier protein]. Malonyl-CoA + Acyl-carrier protein <=> CoA + Malonyl-[acyl-carrier protein] (R01626, EC 2.3.1.39). Catalysed by [acyl-carrier-protein] S-malonyltransferase: fabD (GS424_011320).
Acetyl-CoA <=> Malonyl-CoA. ATP + Acetyl-CoA + HCO3- <=> ADP + Orthophosphate + Malonyl-CoA (R00742, EC 6.4.1.2). Catalysed by acetyl-CoA carboxylase, biotin carboxylase subunit: accC (GS424_000945), accC (GS424_014655); acetyl-CoA carboxylase biotin carboxyl carrier protein: accB (GS424_000950).
Acetaldehyde <=> Acetate. Acetaldehyde + NAD+ + H2O <=> Acetate + NADH + H+ (R00710, EC 1.2.1.3). Catalysed by aldehyde dehydrogenase (NAD+): GS424_010415, GS424_014250, GS424_015140.
Acetate <=> Acetyl-CoA. ATP + Acetate + CoA <=> AMP + Diphosphate + Acetyl-CoA (R00235, EC 6.2.1.1). Catalysed by acetyl-CoA synthetase: GS424_009705, GS424_009740.
Malonyl-CoA <=> Dodecanoyl-[acyl-carrier protein]. Malonyl-CoA + Acetyl-CoA <=> Dodecanoyl-[acyl-carrier protein] (R11671). Catalysed by 3-oxoacyl-[acyl-carrier protein] reductase: fabG (GS424_011315); [acyl-carrier-protein] S-malonyltransferase: fabD.
L-Aspartate <=> Oxaloacetate. L-Aspartate + 2-Oxoglutarate <=> Oxaloacetate + L-Glutamate (R00355, EC 2.6.1.1). Catalysed by aspartate aminotransferase: GS424_001015.
Phosphoenolpyruvate + Glycerone <=> Pyruvate + Glycerone phosphate (R01012, EC 2.7.1.121). Catalysed by phosphoenolpyruvate---glycerone phosphotransferase subunit DhaK: GS424_006385.
Pyruvate <=> Phosphoenolpyruvate. ATP + Pyruvate <=> ADP + Phosphoenolpyruvate (R00200, EC 2.7.1.40). Catalysed by pyruvate kinase: pyk (GS424_005700).
Pyruvate <=> Acetyl-CoA. 2 Reduced ferredoxin + Acetyl-CoA + CO2 + 2 H+ <=> 2 Oxidized ferredoxin + Pyruvate + CoA (R01196, EC 1.2.7.1, 1.2.7.11). Catalysed by pyruvate ferredoxin oxidoreductase alpha subunit: porA (GS424_002410); pyruvate ferredoxin oxidoreductase beta subunit: GS424_002415; pyruvate ferredoxin oxidoreductase gamma subunit: GS424_002405; 2-oxoglutarate/2-oxoacid ferredoxin oxidoreductase subunit alpha: GS424_009725; 2-oxoglutarate/2-oxoacid ferredoxin oxidoreductase subunit beta: GS424_009720; pyruvate-ferredoxin/flavodoxin oxidoreductase: nifJ (GS424_012235).
L-Tyrosine <=> 3-(4-Hydroxyphenyl)pyruvate. L-Tyrosine + 2-Oxoglutarate <=> 3-(4-Hydroxyphenyl)pyruvate + L-Glutamate (R00734, EC 2.6.1.1, 2.6.1.9). Catalysed by histidinol-phosphate aminotransferase: hisC; aspartate aminotransferase: GS424_001015.
Dimethylallyl diphosphate <=> tRNA containing 6-isopentenyladenosine. Dimethylallyl diphosphate + tRNA adenine <=> Diphosphate + tRNA containing 6-isopentenyladenosine (R01122, EC 2.5.1.75). Catalysed by tRNA dimethylallyltransferase: miaA (GS424_008475).
Dimethylallyl diphosphate <=> 1-Hydroxy-2-methyl-2-butenyl 4-diphosphate. Dimethylallyl diphosphate + 2 Oxidized ferredoxin + H2O <=> 1-Hydroxy-2-methyl-2-butenyl 4-diphosphate + 2 Reduced ferredoxin + 2 H+ (R08210, EC 1.17.7.4). Catalysed by 4-hydroxy-3-methylbut-2-en-1-yl diphosphate reductase: ispH.
Menaquinone <=> Menaquinol. Menaquinone + H+ + NADH <=> Menaquinol + NAD+ (R02964, EC 1.6.5.2). Catalysed by NAD(P)H dehydrogenase (quinone): GS424_001870.
Phylloquinol <=> Phylloquinone. Phylloquinone + NADH + H+ <=> Phylloquinol + NAD+ (R03816, EC 1.6.5.2). Catalysed by NAD(P)H dehydrogenase (quinone): GS424_001870.
L-Valine <=> 3-Methyl-2-oxobutanoic acid. L-Valine + Pyruvate <=> 3-Methyl-2-oxobutanoic acid + L-Alanine (R01215, EC 2.6.1.66). Catalysed by alanine-synthesizing transaminase: GS424_009250.
L-Histidine <=> Histamine. L-Histidine <=> Histamine + CO2 (R01167, EC 4.1.1.22). Catalysed by histidine decarboxylase: GS424_014430.
2-Oxoglutarate <=> Succinyl-CoA. 2 Reduced ferredoxin + Succinyl-CoA + CO2 + 2 H+ <=> 2 Oxidized ferredoxin + 2-Oxoglutarate + CoA (R01197, EC 1.2.7.11, 1.2.7.3). Catalysed by 2-oxoglutarate/2-oxoacid ferredoxin oxidoreductase subunit alpha: GS424_009725; 2-oxoglutarate/2-oxoacid ferredoxin oxidoreductase subunit beta: GS424_009720; 2-oxoglutarate ferredoxin oxidoreductase subunit delta: GS424_009730; 2-oxoglutarate ferredoxin oxidoreductase subunit gamma: GS424_009715.
L-Glutamate <=> 2-Oxoglutarate. 2 L-Glutamate + NADP+ <=> L-Glutamine + 2-Oxoglutarate + NADPH + H+ (R00114, EC 1.4.1.13). Catalysed by glutamate synthase (NADPH) small chain: gltA (GS424_015845).
L-Glutamate <=> L-Glutamyl 5-phosphate. ATP + L-Glutamate <=> ADP + L-Glutamyl 5-phosphate (R00239, EC 2.7.2.11). Catalysed by glutamate 5-kinase: proB (GS424_011435).
L-Glutamate <=> N-Acetyl-L-glutamate. Acetyl-CoA + L-Glutamate <=> CoA + N-Acetyl-L-glutamate (R00259, EC 2.3.1.1). Catalysed by glutamate N-acetyltransferase / amino-acid N-acetyltransferase: argJ (GS424_013320).
N-Acetyl-L-glutamate <=> N-Acetyl-L-glutamate 5-phosphate. ATP + N-Acetyl-L-glutamate <=> ADP + N-Acetyl-L-glutamate 5-phosphate (R02649, EC 2.7.2.8). Catalysed by acetylglutamate kinase: argB (GS424_013315).
3-Phospho-D-glycerate <=> 3-Phospho-D-glyceroyl phosphate. ATP + 3-Phospho-D-glycerate <=> ADP + 3-Phospho-D-glyceroyl phosphate (R01512, EC 2.7.2.3). Catalysed by phosphoglycerate kinase: GS424_010105.
3-Phospho-D-glycerate <=> 3-Phosphonooxypyruvate. 3-Phospho-D-glycerate + NAD+ <=> 3-Phosphonooxypyruvate + NADH + H+ (R01513, EC 1.1.1.95). Catalysed by D-3-phosphoglycerate dehydrogenase / 2-oxoglutarate reductase: GS424_004695, GS424_010630.
L-Serine <=> Pyruvate. L-Serine <=> Pyruvate + Ammonia (R00220, EC 4.3.1.17). Catalysed by L-serine dehydratase: sdaAA (GS424_012515).
L-Serine <=> O-Phospho-L-serine. O-Phospho-L-serine + H2O <=> L-Serine + Orthophosphate (R00582, EC 3.1.3.3). Catalysed by phosphoserine / homoserine phosphotransferase: thrH.
O-Phospho-L-serine <=> 3-Phosphonooxypyruvate. O-Phospho-L-serine + 2-Oxoglutarate <=> 3-Phosphonooxypyruvate + L-Glutamate (R04173, EC 2.6.1.52). Catalysed by phosphoserine aminotransferase: serC (GS424_007050).
L-Cystathionine <=> L-Homocysteine. L-Cystathionine + H2O <=> L-Homocysteine + Ammonia + Pyruvate (R01286, EC 4.4.1.13). Catalysed by cysteine-S-conjugate beta-lyase: GS424_008685.
L-Homocysteine <=> L-Methionine. 5-Methyltetrahydrofolate + L-Homocysteine <=> Tetrahydrofolate + L-Methionine (R00946, EC 2.1.1.13). Catalysed by 5-methyltetrahydrofolate--homocysteine methyltransferase: GS424_004365.
2-(2'-Methylthio)ethylmalic acid <=> 3-(2'-Methylthio)ethylmalic acid (R08620, EC 4.2.1.170). Catalysed by 3-isopropylmalate/(R)-2-methylmalate dehydratase large subunit: leuC.
2-Oxo-5-methylthiopentanoic acid <=> Homomethionine. 2-Oxo-5-methylthiopentanoic acid + L-Amino acid <=> Homomethionine + 2-Oxo acid (R08622, EC 2.6.1.-). Catalysed by branched-chain amino acid aminotransferase: GS424_002135.
2-Phospho-D-glycerate <=> Phosphoenolpyruvate. 2-Phospho-D-glycerate <=> Phosphoenolpyruvate + H2O (R00658, EC 4.2.1.11). Catalysed by enolase 1/2/3: eno (GS424_015920).
2-Phospho-D-glycerate <=> 3-Phospho-D-glycerate (R01518, EC 5.4.2.12). Catalysed by 2,3-bisphosphoglycerate-independent phosphoglycerate mutase: GS424_010095.
Ammonia <=> Carbamoyl phosphate. ATP + Ammonia + HCO3- <=> ADP + Carbamoyl phosphate + H2O (R00150, EC 2.7.2.2). Catalysed by carbamate kinase: arcC (GS424_011050), arcC (GS424_013645), arcC (GS424_013710).
Ammonia <=> L-Glutamine. L-Glutamine + H2O <=> L-Glutamate + Ammonia (R00256, EC 6.3.5.5). Catalysed by carbamoyl-phosphate synthase large subunit: carB; carbamoyl-phosphate synthase small subunit: carA.
L-Proline <=> (S)-1-Pyrroline-5-carboxylate. L-Proline + NAD+ <=> (S)-1-Pyrroline-5-carboxylate + NADH + H+ (R01248, EC 1.5.1.2). Catalysed by pyrroline-5-carboxylate reductase: proC (GS424_012935).
L-Proline <=> (S)-1-Pyrroline-5-carboxylate. L-Proline + NADP+ <=> (S)-1-Pyrroline-5-carboxylate + NADPH + H+ (R01251, EC 1.5.1.2). Catalysed by pyrroline-5-carboxylate reductase: proC.
ATP + Glycerol <=> ADP + sn-Glycerol 3-phosphate (R00847, EC 2.7.1.30). Catalysed by glycerol kinase: glpK (GS424_005070).
Links D-Glyceraldehyde and D-Glycerate. D-Glyceraldehyde + NAD+ + H2O <=> D-Glycerate + NADH + H+ (R01752, EC 1.2.1.3). Catalysed by aldehyde dehydrogenase (NAD+): GS424_010415, GS424_014250, GS424_015140.
Phosphatidate <=> CDP-diacylglycerol. CTP + Phosphatidate <=> Diphosphate + CDP-diacylglycerol (R01799, EC 2.7.7.41). Catalysed by phosphatidate cytidylyltransferase: GS424_014215.
1,2-Diacyl-sn-glycerol <=> Phosphatidate. ATP + 1,2-Diacyl-sn-glycerol <=> ADP + Phosphatidate (R02240, EC 2.7.1.107). Catalysed by diacylglycerol kinase (ATP): GS424_008330.
ADP <=> ATP. ATP + NDP <=> ADP + Nucleoside triphosphate (R00331, EC 2.7.4.6). Catalysed by nucleoside-diphosphate kinase: ndk (GS424_006575).
L-Glutamate 5-semialdehyde <=> L-Glutamyl 5-phosphate. L-Glutamate 5-semialdehyde + Orthophosphate + NADP+ <=> L-Glutamyl 5-phosphate + NADPH + H+ (R03313, EC 1.2.1.41). Catalysed by glutamate-5-semialdehyde dehydrogenase: GS424_011430.
N-Acetyl-L-glutamate 5-semialdehyde <=> N-Acetyl-L-glutamate 5-phosphate. N-Acetyl-L-glutamate 5-semialdehyde + Orthophosphate + NADP+ <=> N-Acetyl-L-glutamate 5-phosphate + NADPH + H+ (R03443, EC 1.2.1.38). Catalysed by N-acetyl-gamma-glutamyl-phosphate reductase: GS424_013325.
sn-Glycerol 3-phosphate <=> Glycerone phosphate. sn-Glycerol 3-phosphate + NAD+ <=> Glycerone phosphate + NADH + H+ (R00842, EC 1.1.1.94). Catalysed by glycerol-3-phosphate dehydrogenase (NAD(P)+): GS424_007140.
sn-Glycerol 3-phosphate <=> Glycerone phosphate. sn-Glycerol 3-phosphate + NADP+ <=> Glycerone phosphate + NADPH + H+ (R00844, EC 1.1.1.94). Catalysed by glycerol-3-phosphate dehydrogenase (NAD(P)+): GS424_007140.
sn-Glycerol 3-phosphate <=> 1-Acyl-sn-glycerol 3-phosphate. Acyl phosphate + sn-Glycerol 3-phosphate <=> 1-Acyl-sn-glycerol 3-phosphate + Orthophosphate (R12241, EC 2.3.1.275). Catalysed by acyl phosphate:glycerol-3-phosphate acyltransferase: plsY (GS424_007135).
D-Ribulose 5-phosphate <=> D-Xylulose 5-phosphate (R01529, EC 5.1.3.1). Catalysed by ribulose-phosphate 3-epimerase: rpe (GS424_007160).
2-Polyprenyl-6-methoxy-1,4-benzoquinone <=> 2-Polyprenyl-3-methyl-6-methoxy-1,4-benzoquinone. 2-Polyprenyl-6-methoxy-1,4-benzoquinone + S-Adenosyl-L-methionine <=> 2-Polyprenyl-3-methyl-6-methoxy-1,4-benzoquinone + S-Adenosyl-L-homocysteine (R08774). Catalysed by demethylmenaquinone methyltransferase / 2-methoxy-6-polyprenyl-1,4-benzoquinol methylase: GS424_016375.
D-Fructose 6-phosphate <=> D-Fructose 1,6-bisphosphate. ATP + D-Fructose 6-phosphate <=> ADP + D-Fructose 1,6-bisphosphate (R00756, EC 2.7.1.11). Catalysed by ATP-dependent phosphofructokinase / diphosphate-dependent phosphofructokinase: GS424_015595.
D-Fructose 1,6-bisphosphate <=> Glycerone phosphate + D-Glyceraldehyde 3-phosphate (R01068, EC 4.1.2.13). Catalysed by fructose-bisphosphate aldolase, class II: GS424_006390; fructose-bisphosphate aldolase / 6-deoxy-5-ketofructose 1-phosphate synthase: GS424_017090.
D-Glyceraldehyde 3-phosphate <=> Glycerone phosphate (R01015, EC 5.3.1.1). Catalysed by triosephosphate isomerase (TIM): GS424_010100.
D-Glyceraldehyde 3-phosphate <=> 3-Phospho-D-glyceroyl phosphate. D-Glyceraldehyde 3-phosphate + Orthophosphate + NAD+ <=> 3-Phospho-D-glyceroyl phosphate + NADH + H+ (R01061, EC 1.2.1.12). Catalysed by glyceraldehyde 3-phosphate dehydrogenase (phosphorylating): gap (GS424_010110).
D-Glyceraldehyde 3-phosphate + D-Fructose 6-phosphate <=> D-Erythrose 4-phosphate + D-Xylulose 5-phosphate. D-Fructose 6-phosphate + D-Glyceraldehyde 3-phosphate <=> D-Erythrose 4-phosphate + D-Xylulose 5-phosphate (R01067, EC 2.2.1.1). Catalysed by transketolase: GS424_011365, GS424_011370.
D-Glyceraldehyde 3-phosphate + Sedoheptulose 7-phosphate <=> D-Xylulose 5-phosphate + D-Ribose 5-phosphate. Sedoheptulose 7-phosphate + D-Glyceraldehyde 3-phosphate <=> D-Ribose 5-phosphate + D-Xylulose 5-phosphate (R01641, EC 2.2.1.1). Catalysed by transketolase: GS424_011365, GS424_011370.
D-Ribose 5-phosphate <=> 5-Phospho-alpha-D-ribose 1-diphosphate. ATP + D-Ribose 5-phosphate <=> AMP + 5-Phospho-alpha-D-ribose 1-diphosphate (R01049, EC 2.7.6.1). Catalysed by ribose-phosphate pyrophosphokinase: GS424_015740.
D-Ribose 5-phosphate <=> D-Ribulose 5-phosphate (R01056, EC 5.3.1.6). Catalysed by ribose 5-phosphate isomerase B: rpiB (GS424_005075).
D-Glyceraldehyde 3-phosphate + Sedoheptulose 7-phosphate <=> D-Erythrose 4-phosphate + D-Fructose 6-phosphate. Sedoheptulose 7-phosphate + D-Glyceraldehyde 3-phosphate <=> D-Erythrose 4-phosphate + D-Fructose 6-phosphate (R08575, EC 2.2.1.2). Catalysed by transaldolase: fsa (GS424_005510).
D-Fructose 6-phosphate <=> D-Fructose 1,6-bisphosphate. D-Fructose 1,6-bisphosphate + H2O <=> D-Fructose 6-phosphate + Orthophosphate (R00762, EC 3.1.3.11). Catalysed by fructose-1,6-bisphosphatase III: GS424_009195.
D-Fructose 1,6-bisphosphate <=> 6-Deoxy-5-ketofructose 1-phosphate. Methylglyoxal + D-Fructose 1,6-bisphosphate <=> D-Glyceraldehyde 3-phosphate + 6-Deoxy-5-ketofructose 1-phosphate (R10049, EC 2.2.1.11). Catalysed by fructose-bisphosphate aldolase / 6-deoxy-5-ketofructose 1-phosphate synthase: GS424_017090.
D-Fructose 6-phosphate <=> D-Fructose 1,6-bisphosphate. Diphosphate + D-Fructose 6-phosphate <=> Orthophosphate + D-Fructose 1,6-bisphosphate (R00764, EC 2.7.1.90). Catalysed by ATP-dependent phosphofructokinase / diphosphate-dependent phosphofructokinase: GS424_015595.
L-2-Aminoadipate <=> 2-Oxoadipate. L-2-Aminoadipate + 2-Oxoglutarate <=> 2-Oxoadipate + L-Glutamate (R01939, EC 2.6.1.39). Catalysed by 2-aminoadipate transaminase: GS424_017130.
Indole <=> L-Tryptophan. L-Serine + Indole <=> L-Tryptophan + H2O (R00674, EC 4.2.1.20). Catalysed by tryptophan synthase beta chain: GS424_006365.
meso-2,6-Diaminoheptanedioate <=> L-2-Amino-6-oxoheptanedioate. meso-2,6-Diaminoheptanedioate + NADP+ + H2O <=> L-2-Amino-6-oxoheptanedioate + Ammonia + NADPH + H+ (R02755, EC 1.4.1.16). Catalysed by diaminopimelate dehydrogenase: GS424_012715.
L-Arginine <=> L-Citrulline. L-Arginine + H2O <=> L-Citrulline + Ammonia (R00552, EC 3.5.3.6). Catalysed by arginine deiminase: arcA (GS424_000835), GS424_001730, GS424_001740, arcA (GS424_011060).
Agmatine <=> N-Carbamoylputrescine. Agmatine + H2O <=> N-Carbamoylputrescine + Ammonia (R01416, EC 3.5.3.12). Catalysed by agmatine deiminase: GS424_001445, aguA (GS424_004670), GS424_009285, aguA (GS424_013650), aguA (GS424_013715), GS424_016210, GS424_016465.
Prephenate <=> 3-(4-Hydroxyphenyl)pyruvate. Prephenate + NAD+ <=> 3-(4-Hydroxyphenyl)pyruvate + CO2 + NADH + H+ (R01728, EC 1.3.1.12). Catalysed by prephenate dehydrogenase: GS424_007090.
Isocitrate <=> 2-Oxoglutarate. Isocitrate + NAD+ <=> 2-Oxoglutarate + CO2 + NADH + H+ (R00709, EC 1.1.1.41). Catalysed by isocitrate dehydrogenase (NAD+): GS424_013275.
Isocitrate <=> Oxalosuccinate. Isocitrate + NADP+ <=> Oxalosuccinate + NADPH + H+ (R01899, EC 1.1.1.42). Catalysed by isocitrate dehydrogenase: GS424_007965.
Oxalosuccinate <=> 2-Oxoglutarate. Oxalosuccinate <=> 2-Oxoglutarate + CO2 (R00268, EC 1.1.1.42). Catalysed by isocitrate dehydrogenase: GS424_007965.
(S)-Malate <=> Fumarate. (S)-Malate <=> Fumarate + H2O (R01082, EC 4.2.1.2). Catalysed by fumarate hydratase subunit alpha: GS424_013955; fumarate hydratase subunit beta: GS424_005850, GS424_013960.
alpha-D-Glucose 6-phosphate <=> beta-D-Glucose 6-phosphate (R02739, EC 5.3.1.9). Catalysed by glucose-6-phosphate isomerase: GS424_000750.
D-Glucono-1,5-lactone 6-phosphate <=> 6-Phospho-D-gluconate. D-Glucono-1,5-lactone 6-phosphate + H2O <=> 6-Phospho-D-gluconate (R02035, EC 3.1.1.31). Catalysed by 6-phosphogluconolactonase: GS424_004065.
alpha-D-Glucose 6-phosphate <=> beta-D-Fructose 6-phosphate (R02740, EC 5.3.1.9). Catalysed by glucose-6-phosphate isomerase: GS424_000750.
alpha-D-Glucose 6-phosphate <=> D-Fructose 6-phosphate (R13199, EC 5.3.1.9). Catalysed by glucose-6-phosphate isomerase: GS424_000750.
D-Glucose 6-phosphate <=> D-Fructose 6-phosphate (R00771, EC 5.3.1.9). Catalysed by glucose-6-phosphate isomerase: GS424_000750.
L-Homoserine <=> O-Succinyl-L-homoserine. Succinyl-CoA + L-Homoserine <=> CoA + O-Succinyl-L-homoserine (R01777, EC 2.3.1.46). Catalysed by homoserine O-succinyltransferase/O-acetyltransferase: metA (GS424_001715).
Succinate <=> Fumarate. Quinone + Succinate <=> Hydroquinone + Fumarate (R02164, EC 1.3.5.1). Catalysed by succinate dehydrogenase flavoprotein subunit: GS424_004725.
L-Threonine <=> Glycine. L-Threonine <=> Glycine + Acetaldehyde (R00751, EC 4.1.2.48). Catalysed by threonine aldolase: GS424_016870.
Fe-coproporphyrin III <=> Coproporphyrin III. Fe-coproporphyrin III + 2 H+ <=> Coproporphyrin III + Fe2+ (R11329, EC 4.99.1.9). Catalysed by protoporphyrin/coproporphyrin ferrochelatase: hemH.
Aminofructose 6-phosphate <=> Iminoerythrose 4-phosphate. Aminofructose 6-phosphate + D-Ribose 5-phosphate <=> Iminoerythrose 4-phosphate + Sedoheptulose 7-phosphate (R06590, EC 2.2.1.1). Catalysed by transketolase: GS424_011365, GS424_011370.
AMP <=> ADP. ATP + AMP <=> 2 ADP (R00127, EC 2.7.4.3). Catalysed by adenylate kinase: GS424_012310.
IMP <=> 1-(5'-Phosphoribosyl)-5-formamido-4-imidazolecarboxamide. IMP + H2O <=> 1-(5'-Phosphoribosyl)-5-formamido-4-imidazolecarboxamide (R01127, EC 3.5.4.10). Catalysed by phosphoribosylaminoimidazolecarboxamide formyltransferase / IMP cyclohydrolase: purH (GS424_004200).
IMP <=> Xanthosine 5'-phosphate. IMP + NAD+ + H2O <=> Xanthosine 5'-phosphate + NADH + H+ (R01130, EC 1.1.1.205). Catalysed by IMP dehydrogenase: GS424_002380.
Xanthosine 5'-phosphate <=> Xanthine. Xanthosine 5'-phosphate + Diphosphate <=> Xanthine + 5-Phospho-alpha-D-ribose 1-diphosphate (R02142, EC 2.4.2.22, 2.4.2.8). Catalysed by hypoxanthine phosphoribosyltransferase: hpt (GS424_016690); xanthine phosphoribosyltransferase: GS424_017025.
Xanthosine 5'-phosphate <=> Xanthosine. Xanthosine 5'-phosphate + H2O <=> Xanthosine + Orthophosphate (R02719, EC 3.1.3.5). Catalysed by 5'-nucleotidase / UDP-sugar diphosphatase: GS424_001100.
Xanthosine <=> Xanthine. Xanthosine + Orthophosphate <=> Xanthine + alpha-D-Ribose 1-phosphate (R02297, EC 2.4.2.1). Catalysed by purine-nucleoside phosphorylase: GS424_010695.
L-Asparagine <=> L-Aspartate. L-Asparagine + H2O <=> L-Aspartate + Ammonia (R00485, EC 3.5.1.1). Catalysed by L-asparaginase: GS424_012670.
L-Asparagine <=> L-Aspartate. ATP + L-Aspartate + L-Glutamine + H2O <=> AMP + Diphosphate + L-Asparagine + L-Glutamate (R00578, EC 6.3.5.4). Catalysed by asparagine synthase (glutamine-hydrolysing): asnB (GS424_005210), asnB (GS424_012030).
(S)-Lactate <=> Pyruvate. (S)-Lactate + NAD+ <=> Pyruvate + NADH + H+ (R00703, EC 1.1.1.27). Catalysed by L-lactate dehydrogenase: GS424_012755.
Ethanol <=> Acetaldehyde. Ethanol + NAD+ <=> Acetaldehyde + NADH + H+ (R00754, EC 1.1.1.1). Catalysed by alcohol dehydrogenase: GS424_014245.
5-Phosphoribosylamine <=> 5-Phospho-alpha-D-ribose 1-diphosphate. 5-Phosphoribosylamine + Diphosphate + L-Glutamate <=> L-Glutamine + 5-Phospho-alpha-D-ribose 1-diphosphate + H2O (R01072, EC 2.4.2.14). Catalysed by amidophosphoribosyltransferase: purF (GS424_004175), GS424_012680.
L-Leucine <=> 4-Methyl-2-oxopentanoate. L-Leucine + 2-Oxoglutarate <=> 4-Methyl-2-oxopentanoate + L-Glutamate (R01090, EC 2.6.1.42). Catalysed by branched-chain amino acid aminotransferase: GS424_002135.
Apo-[acyl-carrier protein] <=> Acyl-carrier protein. CoA + Apo-[acyl-carrier protein] <=> Adenosine 3',5'-bisphosphate + Acyl-carrier protein (R01625, EC 2.7.8.7). Catalysed by holo-[acyl-carrier protein] synthase: acpS (GS424_004570).
N-Acetylornithine <=> N-Acetyl-L-glutamate 5-semialdehyde. N-Acetylornithine + 2-Oxoglutarate <=> N-Acetyl-L-glutamate 5-semialdehyde + L-Glutamate (R02283, EC 2.6.1.11). Catalysed by acetylornithine/N-succinyldiaminopimelate aminotransferase: GS424_013310.
5-Phosphoribosylamine <=> 5'-Phosphoribosylglycinamide. ATP + 5-Phosphoribosylamine + Glycine <=> ADP + Orthophosphate + 5'-Phosphoribosylglycinamide (R04144, EC 6.3.4.13). Catalysed by phosphoribosylamine---glycine ligase: purD (GS424_000170).
5'-Phosphoribosylglycinamide <=> 5'-Phosphoribosyl-N-formylglycinamide. 10-Formyltetrahydrofolate + 5'-Phosphoribosylglycinamide <=> Tetrahydrofolate + 5'-Phosphoribosyl-N-formylglycinamide (R04325, EC 2.1.2.2). Catalysed by phosphoribosylglycinamide formyltransferase 1: GS424_004185.
5'-Phosphoribosyl-N-formylglycinamide <=> 2-(Formamido)-N1-(5'-phosphoribosyl)acetamidine. ATP + 5'-Phosphoribosyl-N-formylglycinamide + L-Glutamine + H2O <=> ADP + Orthophosphate + 2-(Formamido)-N1-(5'-phosphoribosyl)acetamidine + L-Glutamate (R04463, EC 6.3.5.3). Catalysed by phosphoribosylformylglycinamidine synthase: GS424_001485.
2-(Formamido)-N1-(5'-phosphoribosyl)acetamidine <=> Aminoimidazole ribotide. ATP + 2-(Formamido)-N1-(5'-phosphoribosyl)acetamidine <=> ADP + Orthophosphate + Aminoimidazole ribotide (R04208, EC 6.3.3.1). Catalysed by phosphoribosylformylglycinamidine cyclo-ligase: GS424_004180.
5-Carboxyamino-1-(5-phospho-D-ribosyl)imidazole <=> 1-(5-Phospho-D-ribosyl)-5-amino-4-imidazolecarboxylate (R07405, EC 5.4.99.18). Catalysed by 5-(carboxyamino)imidazole ribonucleotide mutase: purE (GS424_000325).
1-(5-Phospho-D-ribosyl)-5-amino-4-imidazolecarboxylate <=> 1-(5'-Phosphoribosyl)-5-amino-4-(N-succinocarboxamide)-imidazole. ATP + 1-(5-Phospho-D-ribosyl)-5-amino-4-imidazolecarboxylate + L-Aspartate <=> ADP + Orthophosphate + 1-(5'-Phosphoribosyl)-5-amino-4-(N-succinocarboxamide)-imidazole (R04591, EC 6.3.2.6). Catalysed by phosphoribosylaminoimidazole-succinocarboxamide synthase: GS424_001475.
1-(5'-Phosphoribosyl)-5-amino-4-(N-succinocarboxamide)-imidazole <=> 1-(5'-Phosphoribosyl)-5-amino-4-imidazolecarboxamide. 1-(5'-Phosphoribosyl)-5-amino-4-(N-succinocarboxamide)-imidazole <=> Fumarate + 1-(5'-Phosphoribosyl)-5-amino-4-imidazolecarboxamide (R04559, EC 4.3.2.2). Catalysed by adenylosuccinate lyase: GS424_001435.
1-(5'-Phosphoribosyl)-5-amino-4-imidazolecarboxamide <=> 1-(5'-Phosphoribosyl)-5-formamido-4-imidazolecarboxamide. 10-Formyltetrahydrofolate + 1-(5'-Phosphoribosyl)-5-amino-4-imidazolecarboxamide <=> Tetrahydrofolate + 1-(5'-Phosphoribosyl)-5-formamido-4-imidazolecarboxamide (R04560, EC 2.1.2.3). Catalysed by phosphoribosylaminoimidazolecarboxamide formyltransferase / IMP cyclohydrolase: purH.
2-Octaprenyl-6-methoxy-1,4-benzoquinone <=> 2-Octaprenyl-3-methyl-6-methoxy-1,4-benzoquinone. 2-Octaprenyl-6-methoxy-1,4-benzoquinone + S-Adenosyl-L-methionine <=> 2-Octaprenyl-3-methyl-6-methoxy-1,4-benzoquinone + S-Adenosyl-L-homocysteine (R04990). Catalysed by demethylmenaquinone methyltransferase / 2-methoxy-6-polyprenyl-1,4-benzoquinol methylase: GS424_016375.
UDP-glucose <=> D-Glucose 1-phosphate. UTP + D-Glucose 1-phosphate <=> Diphosphate + UDP-glucose (R00289, EC 2.7.7.9). Catalysed by UTP--glucose-1-phosphate uridylyltransferase: GS424_014875.
UDP-glucose <=> alpha,alpha'-Trehalose 6-phosphate. UDP-glucose + alpha-D-Glucose 6-phosphate <=> UDP + alpha,alpha'-Trehalose 6-phosphate (R02737, EC 2.4.1.15). Catalysed by trehalose 6-phosphate synthase/phosphatase: GS424_011225.
alpha,alpha'-Trehalose 6-phosphate <=> alpha,alpha-Trehalose. alpha,alpha'-Trehalose 6-phosphate + H2O <=> alpha,alpha-Trehalose + Orthophosphate (R02778, EC 3.1.3.12). Catalysed by trehalose 6-phosphate synthase/phosphatase: GS424_011225.

## Other genes on the map
GS424_007475: pyruvate, phosphate dikinase [K01006; EC 2.7.9.1]
plsX (GS424_007270): phosphate acyltransferase PlsX [K03621; EC 2.3.1.274]
GS424_007915: hypothetical protein [K28013; EC 4.3.1.12]

This pathway is Biosynthesis of secondary metabolites - Eggerthella guodeyinii.
KEGG pathway egd01110

## Modules complete in this genome
Lysine biosynthesis, DAP aminotransferase pathway, aspartate => lysine (M00527)
Valine/isoleucine biosynthesis, pyruvate => valine / 2-oxobutanoate => isoleucine (M00019)
Cysteine biosynthesis, serine => cysteine (M00021)
Histidine biosynthesis, PRPP => histidine (M00026)
Threonine biosynthesis, aspartate => homoserine => threonine (M00018)
Leucine biosynthesis, 2-oxoisovalerate => 2-oxoisocaproate (M00432)
